A KEGG organism pathway
Organism: Brevibacillus sp. NSP2.1 (Prokaryotes > Bacteria > Bacilli > Brevibacillus)
Derived from the reference map by orthology, which does not show that the pathway is active here.
Only part of this genome's gene assignments is listed here.

## Genes
  dnaK (M655_017505): molecular chaperone DnaK [K04043]
  groL (M655_025235): chaperonin GroEL [K04077; EC 5.6.1.7]

The pathway described above: Integrated stress response (ISR) signaling pathway - Brevibacillus sp. NSP2.1
KEGG pathway brep04156
Class: Cellular Processes > Cell growth and death
